One subsystem of AGORA2 Salmonella enterica subsp enterica serovar Enteritidis str 62 1976, a genome-scale metabolic model of Salmonella enterica subsp enterica serovar Enteritidis str 62 1976, version 2.01: 23 reactions and 18 genes.

1. 4-amino-4-deoxychorismate synthase, EC 2.6.1.85
   chorismate + L-glutamine → 4-amino-4-deoxychorismate + L-glutamate  (cytosol)
   Genes: 1079476.3.2049_22.peg or 1079476.3.3977_21.peg
   MetaNetX MNXR30623

2. 4-aminobenzoate synthase, EC 4.1.3.38
   4-amino-4-deoxychorismate → 4-Aminobenzoate + H+ + Pyruvate  (cytosol)
   Genes: 1079476.3.1488.peg
   MetaNetX MNXR467

3. dihydropteroate synthase, EC 2.5.1.15
   2-Amino-4-hydroxy-6-hydroxymethyl-7,8-dihydropteridine + 4-Aminobenzoate → Dihydropteroate + H2O  (cytosol)
   Genes: SEEE1976_RS32600
   MetaNetX MNXR1587

4. dihydrofolate synthase, EC 6.3.2.12
   ATP + Dihydropteroate + L-glutamate → ADP + 7,8-Dihydrofolate + H+ + phosphate  (cytosol)
   Genes: 1079476.3.687_11_19.peg
   MetaNetX MNXR32670

5. dihydrofolate reductase, EC 1.5.1.3
   7,8-Dihydrofolate + NADP+ ⇌ Folate + NADPH  (cytosol)
   Genes: SEEE1976_RS29190
   MetaNetX MNXR2269

6. Dihydrofolate Reductase, EC 1.5.1.3
   7,8-Dihydrofolate + H+ + NADPH ⇌ NADP+ + 5,6,7,8-Tetrahydrofolate  (cytosol)
   Genes: 1079476.3.1095_12.peg
   Rhea 15012; KEGG R00939; MetaNetX MNXR97401

7. TetrahydrofolateL-glutamate gamma-ligase (ADP-forming), EC 6.3.2.17
   ATP + L-glutamate + 5,6,7,8-Tetrahydrofolate → ADP + H+ + phosphate + Tetrahydrofolyl-[Glu](2)  (cytosol)
   Genes: 1079476.3.687_11_19.peg
   MetaNetX MNXR82872

8. dihydropteroate synthase, EC 2.5.1.15
   2-Amino-4-hydroxy-6-hydroxymethyl-7,8-dihydropteridine diphosphate + 4-Aminobenzoate → Dihydropteroate + Diphosphate  (cytosol)
   Genes: 1079476.3.1832.peg
   MetaNetX MNXR69004

9. Folylpolyglutamate Synthetase (10Fthf), EC 6.3.2.17
   10-Formyltetrahydrofolate + ATP + 4 L-glutamate → 10-formyltetrahydrofolate-[Glu](5) + ADP + 3 H2O + H+ + phosphate  (cytosol)
   Genes: SEEE1976_RS27335 and SEEE1976_RS27335
   MetaNetX MNXR81305

10. Meso-diaminopimelate D-dehydrogenase, EC 1.4.1.16
   meso-2,6-Diaminoheptanedioate + H2O + NADP+ ⇌ H+ + L-2-Amino-6-oxopimelate + NADPH + Ammonium  (cytosol)
   Genes: 1079476.3.2565.peg or 1079476.3.682.peg
   MetaNetX MNXR93769

11. Dihydroneopterin triphosphate pyrophosphatase, EC 3.6.1.-
   7,8-dihydroneopterin 3-triphosphate(4-) + H2O → Dihydroneopterin monophosphate + H+ + Diphosphate  (cytosol)
   MetaNetX MNXR1717

12. Dihydroneopterin monophosphate dephosphorylase, EC 3.6.1.-
   Dihydroneopterin monophosphate + H2O → Dihydroneopterin + phosphate  (cytosol)
   MetaNetX MNXR1716

13. dihydroneopterin aldolase, EC 4.1.2.25
   Dihydroneopterin → 2-Amino-4-hydroxy-6-hydroxymethyl-7,8-dihydropteridine + glycolaldehyde  (cytosol)
   Genes: 1079476.3.2773_7.peg
   MetaNetX MNXR1567

14. 2-amino-4-hydroxy-6-hydroxymethyldihydropteridine diphosphokinase, EC 2.7.6.3
   2-Amino-4-hydroxy-6-hydroxymethyl-7,8-dihydropteridine + ATP → 2-Amino-4-hydroxy-6-hydroxymethyl-7,8-dihydropteridine diphosphate + AMP + H+  (cytosol)
   Genes: 1079476.3.988.peg
   MetaNetX MNXR55638

15. 5-Formethyltetrahydrofolate Cyclo-Ligase, EC 6.3.3.2
   5-formyltetrahydrofolate(2-) + ATP → ADP + 5,10-Methenyltetrahydrofolate + phosphate  (cytosol)
   Genes: SEEE1976_RS36170
   Rhea 10491; KEGG R02301; MetaNetX MNXR99668

16. Methenyltetrahydrofolate Cyclohydrolase, EC 3.5.4.9
   H2O + 5,10-Methenyltetrahydrofolate ⇌ 10-Formyltetrahydrofolate + H+  (cytosol)
   Genes: SEEE1976_RS44775 and SEEE1976_RS44775
   Rhea 23703; KEGG R01655; MetaNetX MNXR101748

17. formyltetrahydrofolate deformylase, EC 3.5.1.10
   10-Formyltetrahydrofolate + H2O → Formate + H+ + 5,6,7,8-Tetrahydrofolate  (cytosol)
   Genes: SEEE1976_RS26520
   MetaNetX MNXR2317

18. Methylenetetrahydrofolate Dehydrogenase (NADP), EC 1.5.1.5
   5,10-Methylenetetrahydrofolate + NADP+ ⇌ 5,10-Methenyltetrahydrofolate + NADPH  (cytosol)
   Genes: SEEE1976_RS44775 and SEEE1976_RS44775
   Rhea 22815; KEGG R01220; MetaNetX MNXR101749

19. methylenetetrahydrofolate reductase NADPH2, EC 1.5.1.20
   5-Methyltetrahydrofolate + NADP+ ⇌ 2 H+ + 5,10-Methylenetetrahydrofolate + NADPH  (cytosol)
   Genes: SEEE1976_RS27785
   MetaNetX MNXR3645

20. GTP 7, 8-8, 9-Dihydrolase, EC 3.5.4.16
   GTP + H2O → Formamidopyrimidine nucleoside triphosphate  (cytosol)
   Genes: SEEE1976_RS30460
   MetaNetX MNXR2834

21. Formamidopyrimidine Nucleoside Triphosphate 7, 8-8, 9-Dihydrolase, EC 3.5.4.16
   Formamidopyrimidine nucleoside triphosphate + H2O → 2,5-Diaminopyrimidine nucleoside triphosphate + Formate + H+  (cytosol)
   Genes: SEEE1976_RS30460
   MetaNetX MNXR85297

22. GTP 7, 8-8, 9-Dihydrolase, EC 3.5.4.16
   2,5-Diaminopyrimidine nucleoside triphosphate → 2,5-Diamino-6-(5-triphosphoryl-3,4-trihydroxy-2-oxopentyl)- amino-4-oxopyrimidine  (cytosol)
   Genes: SEEE1976_RS30460
   MetaNetX MNXR74388

23. 2-Amino-4-Hydroxy-6- (Erythro-1, 2, 3-Trihydroxypropyl) Dihydropteridine Triphosphate 7, 8-8, 9-Dihydrolase, EC 3.5.4.16
   7,8-dihydroneopterin 3-triphosphate(4-) + H2O → 2,5-Diamino-6-(5-triphosphoryl-3,4-trihydroxy-2-oxopentyl)- amino-4-oxopyrimidine  (cytosol)
   Genes: SEEE1976_RS30460
   MetaNetX MNXR74304

Genes: 1079476.3.1488.peg, 1079476.3.2049_22.peg, 1079476.3.3977_21.peg, 1079476.3.2565.peg, 1079476.3.682.peg, SEEE1976_RS29190, 1079476.3.1095_12.peg, 1079476.3.687_11_19.peg, 1079476.3.2773_7.peg, SEEE1976_RS32600, 1079476.3.1832.peg, SEEE1976_RS27335, SEEE1976_RS36170, SEEE1976_RS26520, 1079476.3.988.peg, SEEE1976_RS27785, SEEE1976_RS44775, SEEE1976_RS30460

Subsystem: Folate metabolism